Pathway: Biosynthesis of cofactors - Escherichia coli O8 IAI1 (commensal) (part 1 of 2)
KEGG pathway ecr01240
Organism: Escherichia coli O8 IAI1 (commensal) (Prokaryotes > Bacteria > Enterobacteria > Escherichia)
Genes are placed on KEGG's reference pathway by orthology. The organism may not use every step.
Class: Pathway map

[Heme biosynthesis, plants and bacteria, glutamate => heme (module M00121, complete in this genome)]
1) L-Glutamate => L-Glutamyl-tRNA(Glu). tRNA(Glu) + L-Glutamate + ATP <=> L-Glutamyl-tRNA(Glu) + Diphosphate + AMP (R05578, EC 6.1.1.17). Catalysed by glutamyl-tRNA synthetase: gltX (ECIAI1_2463).
2) L-Glutamyl-tRNA(Glu) => (S)-4-Amino-5-oxopentanoate. L-Glutamyl-tRNA(Glu) + NADPH + H+ <=> (S)-4-Amino-5-oxopentanoate + tRNA(Glu) + NADP+ (R04109, EC 1.2.1.70). Catalysed by glutamyl-tRNA reductase: hemA (ECIAI1_1231).
3) (S)-4-Amino-5-oxopentanoate => 5-Aminolevulinate. 5-Aminolevulinate <=> (S)-4-Amino-5-oxopentanoate (R02272, EC 5.4.3.8). Catalysed by glutamate-1-semialdehyde 2,1-aminomutase: hemL (ECIAI1_0152).
4) 5-Aminolevulinate => Porphobilinogen. 2 5-Aminolevulinate <=> Porphobilinogen + 2 H2O (R00036, EC 4.2.1.24). Catalysed by porphobilinogen synthase: hemB (ECIAI1_0368).
5) Porphobilinogen => Hydroxymethylbilane. 4 Porphobilinogen + H2O <=> Hydroxymethylbilane + 4 Ammonia (R00084, EC 2.5.1.61). Catalysed by hydroxymethylbilane synthase: hemC (ECIAI1_3991).
6) Hydroxymethylbilane => Uroporphyrinogen III. Hydroxymethylbilane <=> Uroporphyrinogen III + H2O (R03165, EC 4.2.1.75). Catalysed by uroporphyrinogen-III synthase: hemD (ECIAI1_3990).
7) Uroporphyrinogen III => Coproporphyrinogen III. Uroporphyrinogen III <=> Coproporphyrinogen III + 4 CO2 (R03197, EC 4.1.1.37). Catalysed by uroporphyrinogen decarboxylase: hemE (ECIAI1_4212).
8) Coproporphyrinogen III => Protoporphyrinogen IX. Coproporphyrinogen III + Oxygen <=> Protoporphyrinogen IX + 2 CO2 + 2 H2O (R03220, EC 1.3.3.3). Catalysed by coproporphyrinogen III oxidase: hemF (ECIAI1_2493). Alternatively: Coproporphyrinogen III + 2 S-Adenosyl-L-methionine <=> Protoporphyrinogen IX + 2 CO2 + 2 L-Methionine + 2 5'-Deoxyadenosine (R06895, EC 1.3.98.3). Catalysed by oxygen-independent coproporphyrinogen III oxidase: hemN (ECIAI1_4066).
9) Protoporphyrinogen IX => Protoporphyrin. Protoporphyrinogen IX + 3 Quinone <=> Protoporphyrin + 3 Hydroquinone (R09489, EC 1.3.5.3). Catalysed by menaquinone-dependent protoporphyrinogen oxidase: hemG (ECIAI1_4043).
10) Protoporphyrin => Heme. Protoporphyrin + Fe2+ <=> Heme + 2 H+ (R00310, EC 4.98.1.1). Catalysed by protoporphyrin/coproporphyrin ferrochelatase: hemH (ECIAI1_0478).

[Pimeloyl-ACP biosynthesis, BioC-BioH pathway, malonyl-ACP => pimeloyl-ACP (module M00572, complete in this genome)]
1) Malonyl-[acyl-carrier protein] => Malonyl-[acp] methyl ester. S-Adenosyl-L-methionine + Malonyl-[acyl-carrier protein] <=> S-Adenosyl-L-homocysteine + Malonyl-[acp] methyl ester (R09543, EC 2.1.1.197). Catalysed by malonyl-CoA O-methyltransferase: bioC (ECIAI1_0812).
2) Malonyl-[acp] methyl ester => 3-Ketoglutaryl-[acp] methyl ester. Malonyl-[acp] methyl ester + Malonyl-[acyl-carrier protein] <=> 3-Ketoglutaryl-[acp] methyl ester + CO2 + Acyl-carrier protein (R10115, EC 2.3.1.179, 2.3.1.41). Catalysed by 3-oxoacyl-[acyl-carrier-protein] synthase I: fabB (ECIAI1_2400); 3-oxoacyl-[acyl-carrier-protein] synthase II: fabF (ECIAI1_1130).
3) 3-Ketoglutaryl-[acp] methyl ester => 3-Hydroxyglutaryl-[acp] methyl ester. 3-Ketoglutaryl-[acp] methyl ester + NADPH + H+ <=> 3-Hydroxyglutaryl-[acp] methyl ester + NADP+ (R10116, EC 1.1.1.100). Catalysed by 3-oxoacyl-[acyl-carrier protein] reductase: fabG (ECIAI1_1128).
4) 3-Hydroxyglutaryl-[acp] methyl ester => Enoylglutaryl-[acp] methyl ester. 3-Hydroxyglutaryl-[acp] methyl ester <=> Enoylglutaryl-[acp] methyl ester + H2O (R10117, EC 4.2.1.59). Catalysed by 3-hydroxyacyl-[acyl-carrier-protein] dehydratase: fabZ (ECIAI1_0180).
5) Enoylglutaryl-[acp] methyl ester => Glutaryl-[acp] methyl ester. Enoylglutaryl-[acp] methyl ester + NADPH + H+ <=> Glutaryl-[acp] methyl ester + NADP+ (R10118, EC 1.3.1.10). Catalysed by enoyl-[acyl-carrier protein] reductase I: fabI (ECIAI1_1313).
6) Glutaryl-[acp] methyl ester => 3-Ketopimeloyl-[acp] methyl ester. Glutaryl-[acp] methyl ester + Malonyl-[acyl-carrier protein] <=> 3-Ketopimeloyl-[acp] methyl ester + CO2 + Acyl-carrier protein (R10119, EC 2.3.1.179, 2.3.1.41). Catalysed by 3-oxoacyl-[acyl-carrier-protein] synthase I: fabB; 3-oxoacyl-[acyl-carrier-protein] synthase II: fabF.
7) 3-Ketopimeloyl-[acp] methyl ester => 3-Hydroxypimeloyl-[acp] methyl ester. 3-Ketopimeloyl-[acp] methyl ester + NADPH + H+ <=> 3-Hydroxypimeloyl-[acp] methyl ester + NADP+ (R10120, EC 1.1.1.100). Catalysed by 3-oxoacyl-[acyl-carrier protein] reductase: fabG.
8) 3-Hydroxypimeloyl-[acp] methyl ester => Enoylpimeloyl-[acp] methyl ester. 3-Hydroxypimeloyl-[acp] methyl ester <=> Enoylpimeloyl-[acp] methyl ester + H2O (R10121, EC 4.2.1.59). Catalysed by 3-hydroxyacyl-[acyl-carrier-protein] dehydratase: fabZ.
9) Enoylpimeloyl-[acp] methyl ester => Pimeloyl-[acyl-carrier protein] methyl ester. Enoylpimeloyl-[acp] methyl ester + NADPH + H+ <=> Pimeloyl-[acyl-carrier protein] methyl ester + NADP+ (R10122, EC 1.3.1.10). Catalysed by enoyl-[acyl-carrier protein] reductase I: fabI.
10) Pimeloyl-[acyl-carrier protein] methyl ester => Pimeloyl-[acyl-carrier protein]. Pimeloyl-[acyl-carrier protein] methyl ester + H2O <=> Pimeloyl-[acyl-carrier protein] + Methanol (R09725, EC 3.1.1.85). Catalysed by pimeloyl-[acyl-carrier protein] methyl ester esterase: bioH (ECIAI1_3555).

[Riboflavin biosynthesis, plants and bacteria, GTP => riboflavin/FMN/FAD (module M00125, complete in this genome)]
1) GTP => 2,5-Diamino-6-(5-phospho-D-ribosylamino)pyrimidin-4(3H)-one. GTP + 4 H2O <=> Formate + 2,5-Diamino-6-(5-phospho-D-ribosylamino)pyrimidin-4(3H)-one + 2 Orthophosphate (R00425, EC 3.5.4.25). Catalysed by GTP cyclohydrolase II: ribA (ECIAI1_1300).
2) 2,5-Diamino-6-(5-phospho-D-ribosylamino)pyrimidin-4(3H)-one => 5-Amino-6-(5'-phosphoribosylamino)uracil. 2,5-Diamino-6-(5-phospho-D-ribosylamino)pyrimidin-4(3H)-one + H2O <=> 5-Amino-6-(5'-phosphoribosylamino)uracil + Ammonia (R03459, EC 3.5.4.26). Catalysed by diaminohydroxyphosphoribosylaminopyrimidine deaminase / 5-amino-6-(5-phosphoribosylamino)uracil reductase: ribD (ECIAI1_0414).
3) 5-Amino-6-(5'-phosphoribosylamino)uracil => 5-Amino-6-(5'-phospho-D-ribitylamino)uracil. 5-Amino-6-(5'-phospho-D-ribitylamino)uracil + NADP+ <=> 5-Amino-6-(5'-phosphoribosylamino)uracil + NADPH + H+ (R03458, EC 1.1.1.193). Catalysed by diaminohydroxyphosphoribosylaminopyrimidine deaminase / 5-amino-6-(5-phosphoribosylamino)uracil reductase: ribD.
4) 5-Amino-6-(5'-phospho-D-ribitylamino)uracil => 5-Amino-6-(1-D-ribitylamino)uracil. 5-Amino-6-(5'-phospho-D-ribitylamino)uracil + H2O <=> 5-Amino-6-(1-D-ribitylamino)uracil + Orthophosphate (R07280, EC 3.1.3.104). Catalysed by FMN hydrolase / 5-amino-6-(5-phospho-D-ribitylamino)uracil phosphatase: ybjI (ECIAI1_0883); FMN hydrolase / 5-amino-6-(5-phospho-D-ribitylamino)uracil phosphatase: yigB (ECIAI1_4003).
5) New starting compound: D-Ribulose 5-phosphate => L-3,4-Dihydroxybutan-2-one 4-phosphate. D-Ribulose 5-phosphate <=> L-3,4-Dihydroxybutan-2-one 4-phosphate + Formate (R07281, EC 4.1.99.12). Catalysed by 3,4-dihydroxy 2-butanone 4-phosphate synthase: ribB (ECIAI1_3189).
6) 5-Amino-6-(1-D-ribitylamino)uracil + L-3,4-Dihydroxybutan-2-one 4-phosphate => 6,7-Dimethyl-8-(D-ribityl)lumazine. 5-Amino-6-(1-D-ribitylamino)uracil + L-3,4-Dihydroxybutan-2-one 4-phosphate <=> 6,7-Dimethyl-8-(D-ribityl)lumazine + 2 H2O + Orthophosphate (R04457, EC 2.5.1.78). Catalysed by 6,7-dimethyl-8-ribityllumazine synthase: ribE (ECIAI1_0415).
7) 6,7-Dimethyl-8-(D-ribityl)lumazine => Riboflavin. 2 6,7-Dimethyl-8-(D-ribityl)lumazine <=> Riboflavin + 5-Amino-6-(1-D-ribitylamino)uracil (R00066, EC 2.5.1.9). Catalysed by riboflavin synthase: ribC (ECIAI1_1714).
8) Riboflavin => FMN. ATP + Riboflavin <=> ADP + FMN (R00549, EC 2.7.1.26). Catalysed by riboflavin kinase / FMN adenylyltransferase: ribF (ECIAI1_0026).
9) FMN => FAD. ATP + FMN <=> Diphosphate + FAD (R00161, EC 2.7.7.2). Catalysed by riboflavin kinase / FMN adenylyltransferase: ribF.

[Menaquinone biosynthesis, chorismate (+ polyprenyl-PP) => menaquinol (module M00116, complete in this genome)]
1) Chorismate <=> Isochorismate (R01717, EC 5.4.4.2). Catalysed by menaquinone-specific isochorismate synthase: menF (ECIAI1_2343).
2) Isochorismate => 2-Succinyl-5-enolpyruvyl-6-hydroxy-3-cyclohexene-1-carboxylate. Isochorismate + 2-Oxoglutarate <=> 2-Succinyl-5-enolpyruvyl-6-hydroxy-3-cyclohexene-1-carboxylate + CO2 (R08165, EC 2.2.1.9). Catalysed by 2-succinyl-5-enolpyruvyl-6-hydroxy-3-cyclohexene-1-carboxylate synthase: menD (ECIAI1_2342).
3) 2-Succinyl-5-enolpyruvyl-6-hydroxy-3-cyclohexene-1-carboxylate => (1R,6R)-6-Hydroxy-2-succinylcyclohexa-2,4-diene-1-carboxylate. 2-Succinyl-5-enolpyruvyl-6-hydroxy-3-cyclohexene-1-carboxylate <=> (1R,6R)-6-Hydroxy-2-succinylcyclohexa-2,4-diene-1-carboxylate + Pyruvate (R08166, EC 4.2.99.20). Catalysed by 2-succinyl-6-hydroxy-2,4-cyclohexadiene-1-carboxylate synthase: yfbB (ECIAI1_2341).
4) (1R,6R)-6-Hydroxy-2-succinylcyclohexa-2,4-diene-1-carboxylate => 2-Succinylbenzoate. 2-Succinylbenzoate + H2O <=> (1R,6R)-6-Hydroxy-2-succinylcyclohexa-2,4-diene-1-carboxylate (R04031, EC 4.2.1.113). Catalysed by o-succinylbenzoate synthase: menC (ECIAI1_2339).
5) 2-Succinylbenzoate => 2-Succinylbenzoyl-CoA. ATP + 2-Succinylbenzoate + CoA <=> AMP + Diphosphate + 2-Succinylbenzoyl-CoA (R04030, EC 6.2.1.26). Catalysed by o-succinylbenzoate---CoA ligase: menE (ECIAI1_2338).
6) 2-Succinylbenzoyl-CoA => 1,4-Dihydroxy-2-naphthoyl-CoA. 2-Succinylbenzoyl-CoA <=> 1,4-Dihydroxy-2-naphthoyl-CoA + H2O (R07263, EC 4.1.3.36). Catalysed by naphthoate synthase: menB (ECIAI1_2340).
7) 1,4-Dihydroxy-2-naphthoyl-CoA => 1,4-Dihydroxy-2-naphthoate. 1,4-Dihydroxy-2-naphthoyl-CoA + H2O <=> 1,4-Dihydroxy-2-naphthoate + CoA (R07262, EC 3.1.2.28). Catalysed by 1,4-dihydroxy-2-naphthoyl-CoA hydrolase: ydiI (ECIAI1_1738).
8) 1,4-Dihydroxy-2-naphthoate + all-trans-Polyprenyl diphosphate => Demethylmenaquinol. all-trans-Polyprenyl diphosphate + 1,4-Dihydroxy-2-naphthoate <=> Demethylmenaquinol + Diphosphate + CO2 (R10757, EC 2.5.1.74). Catalysed by 1,4-dihydroxy-2-naphthoate polyprenyltransferase: menA (ECIAI1_4135).
9) Demethylmenaquinol => Menaquinol. Demethylmenaquinol + S-Adenosyl-L-methionine <=> Menaquinol + S-Adenosyl-L-homocysteine (R09736, EC 2.1.1.163). Catalysed by demethylmenaquinone methyltransferase / 2-methoxy-6-polyprenyl-1,4-benzoquinol methylase: ubiE (ECIAI1_4028).

[Ubiquinone biosynthesis, prokaryotes, chorismate (+ polyprenyl-PP) => ubiquinol (module M00117, complete in this genome)]
1) Chorismate <=> 4-Hydroxybenzoate. 4-Hydroxybenzoate + Pyruvate <=> Chorismate (R01302, EC 4.1.3.40). Catalysed by chorismate lyase: ubiC (ECIAI1_4269).
2) 4-Hydroxybenzoate + all-trans-Polyprenyl diphosphate => 4-Hydroxy-3-polyprenylbenzoate. all-trans-Polyprenyl diphosphate + 4-Hydroxybenzoate <=> 4-Hydroxy-3-polyprenylbenzoate + Diphosphate (R05000, EC 2.5.1.39). Catalysed by 4-hydroxybenzoate polyprenyltransferase: ubiA (ECIAI1_4270).
3) 4-Hydroxy-3-polyprenylbenzoate => 2-Polyprenylphenol. 2-Polyprenylphenol + CO2 <=> 4-Hydroxy-3-polyprenylbenzoate (R04985, EC 4.1.1.98). Catalysed by 4-hydroxy-3-polyprenylbenzoate decarboxylase: ubiD (ECIAI1_4036); flavin prenyltransferase: ubiX (ECIAI1_2388), ECIAI1_2838.
4) 2-Polyprenylphenol => 2-Polyprenyl-6-hydroxyphenol. 2-Polyprenylphenol + NADPH + H+ + Oxygen <=> 2-Polyprenyl-6-hydroxyphenol + NADP+ + H2O (R08768, EC 1.14.13.240). Catalysed by 2-polyprenylphenol 6-hydroxylase: visC (ECIAI1_3025).
5) 2-Polyprenyl-6-hydroxyphenol => 2-Polyprenyl-6-methoxyphenol. 2-Polyprenyl-6-hydroxyphenol + S-Adenosyl-L-methionine <=> 2-Polyprenyl-6-methoxyphenol + S-Adenosyl-L-homocysteine (R08769, EC 2.1.1.222). Catalysed by 2-polyprenyl-6-hydroxyphenyl methylase / 3-demethylubiquinone-9 3-methyltransferase: ubiG (ECIAI1_2310).
6) 2-Polyprenyl-6-methoxyphenol => 2-Methoxy-6-all-trans-polyprenyl-1,4-benzoquinol. 2-Polyprenyl-6-methoxyphenol + Oxygen <=> 2-Methoxy-6-all-trans-polyprenyl-1,4-benzoquinol + H2O (R12658, EC 1.14.13.-). Catalysed by 2-octaprenyl-6-methoxyphenol hydroxylase: ubiH (ECIAI1_3026).
7) 2-Methoxy-6-all-trans-polyprenyl-1,4-benzoquinol => 5-Methoxy-2-methyl-3-(all-trans-polyprenyl)benzene-1,4-diol. S-Adenosyl-L-methionine + 2-Methoxy-6-all-trans-polyprenyl-1,4-benzoquinol <=> S-Adenosyl-L-homocysteine + 5-Methoxy-2-methyl-3-(all-trans-polyprenyl)benzene-1,4-diol (R09737, EC 2.1.1.201). Catalysed by demethylmenaquinone methyltransferase / 2-methoxy-6-polyprenyl-1,4-benzoquinol methylase: ubiE.
8) 5-Methoxy-2-methyl-3-(all-trans-polyprenyl)benzene-1,4-diol => 3-Demethylubiquinol. 5-Methoxy-2-methyl-3-(all-trans-polyprenyl)benzene-1,4-diol + Reduced acceptor + Oxygen <=> 3-Demethylubiquinol + Acceptor + H2O (R12067, EC 1.14.99.60). Catalysed by 3-demethoxyubiquinol 3-hydroxylase: ubiF (ECIAI1_0646).
9) 3-Demethylubiquinol => Ubiquinol. S-Adenosyl-L-methionine + 3-Demethylubiquinol <=> S-Adenosyl-L-homocysteine + Ubiquinol (R12657, EC 2.1.1.64). Catalysed by 2-polyprenyl-6-hydroxyphenyl methylase / 3-demethylubiquinone-9 3-methyltransferase: ubiG.

[Tetrahydrofolate biosynthesis, GTP => THF (module M00126, complete in this genome)]
1) GTP => Formamidopyrimidine nucleoside triphosphate. GTP + H2O <=> Formamidopyrimidine nucleoside triphosphate (R00428, EC 3.5.4.16). Catalysed by GTP cyclohydrolase IA: folE (ECIAI1_2231).
2) Formamidopyrimidine nucleoside triphosphate => 2,5-Diaminopyrimidine nucleoside triphosphate. Formamidopyrimidine nucleoside triphosphate + H2O <=> 2,5-Diaminopyrimidine nucleoside triphosphate + Formate (R05046, EC 3.5.4.16). Catalysed by GTP cyclohydrolase IA: folE.
3) 2,5-Diaminopyrimidine nucleoside triphosphate <=> 2,5-Diamino-6-(5'-triphosphoryl-3',4'-trihydroxy-2'-oxopentyl)-amino-4-oxopyrimidine (R05048, EC 3.5.4.16). Catalysed by GTP cyclohydrolase IA: folE.
4) 2,5-Diamino-6-(5'-triphosphoryl-3',4'-trihydroxy-2'-oxopentyl)-amino-4-oxopyrimidine => 7,8-Dihydroneopterin 3'-triphosphate. 7,8-Dihydroneopterin 3'-triphosphate + H2O <=> 2,5-Diamino-6-(5'-triphosphoryl-3',4'-trihydroxy-2'-oxopentyl)-amino-4-oxopyrimidine (R04639, EC 3.5.4.16). Catalysed by GTP cyclohydrolase IA: folE.
5) 7,8-Dihydroneopterin 3'-triphosphate => Dihydroneopterin phosphate. 7,8-Dihydroneopterin 3'-triphosphate + H2O <=> Dihydroneopterin phosphate + Diphosphate (R04638, EC 3.6.1.67). Catalysed by dihydroneopterin triphosphate diphosphatase: nudB (ECIAI1_1952).
6) Dihydroneopterin phosphate => 7,8-Dihydroneopterin. Reaction R04621. No gene is listed for this step.
- Alternative to steps 5-6: 7,8-Dihydroneopterin 3'-triphosphate => 7,8-Dihydroneopterin. 7,8-Dihydroneopterin 3'-triphosphate + 3 H2O <=> 7,8-Dihydroneopterin + 3 Orthophosphate (R04620, EC 3.1.3.1). Catalysed by alkaline phosphatase: phoA (ECIAI1_0382).
7) 7,8-Dihydroneopterin => 6-(Hydroxymethyl)-7,8-dihydropterin. 7,8-Dihydroneopterin <=> Glycolaldehyde + 6-(Hydroxymethyl)-7,8-dihydropterin (R03504, EC 4.1.2.25). Catalysed by 7,8-dihydroneopterin aldolase/epimerase/oxygenase: folB (ECIAI1_3206).
8) 6-(Hydroxymethyl)-7,8-dihydropterin => 6-Hydroxymethyl-7,8-dihydropterin diphosphate. ATP + 6-(Hydroxymethyl)-7,8-dihydropterin <=> AMP + 6-Hydroxymethyl-7,8-dihydropterin diphosphate (R03503, EC 2.7.6.3). Catalysed by 2-amino-4-hydroxy-6-hydroxymethyldihydropteridine diphosphokinase: folK (ECIAI1_0140).
9) From the product of step 7: 6-(Hydroxymethyl)-7,8-dihydropterin => Dihydropteroate. 6-(Hydroxymethyl)-7,8-dihydropterin + 4-Aminobenzoate <=> Dihydropteroate + H2O (R03066, EC 2.5.1.15). Catalysed by dihydropteroate synthase: folP (ECIAI1_3325).
10) From the product of step 8: 6-Hydroxymethyl-7,8-dihydropterin diphosphate => Dihydropteroate. 6-Hydroxymethyl-7,8-dihydropterin diphosphate + 4-Aminobenzoate <=> Diphosphate + Dihydropteroate (R03067, EC 2.5.1.15). Catalysed by dihydropteroate synthase: folP.
11) Dihydropteroate => Dihydrofolate. ATP + Dihydropteroate + L-Glutamate <=> ADP + Orthophosphate + Dihydrofolate (R02237, EC 6.3.2.12, 6.3.2.17). Catalysed by dihydrofolate synthase / folylpolyglutamate synthase: folC (ECIAI1_2392).
12) Dihydrofolate <=> Tetrahydrofolate. Tetrahydrofolate + NAD+ <=> Dihydrofolate + NADH + H+ (R00936, EC 1.5.1.3). Catalysed by dihydrofolate reductase: folA (ECIAI1_0050). Alternatively: Tetrahydrofolate + NADP+ <=> Dihydrofolate + NADPH + H+ (R00939, EC 1.5.1.3). Catalysed by dihydrofolate reductase: folA.

[Thiamine biosynthesis, prokaryotes, AIR (+ DXP/tyrosine) => TMP/TPP (module M00127, complete in this genome)]
1) Sulfur-carrier protein => Adenylyl-[sulfur-carrier protein]. Sulfur-carrier protein + ATP <=> Adenylyl-[sulfur-carrier protein] + Diphosphate (R07459, EC 2.7.7.73). Catalysed by sulfur carrier protein ThiS adenylyltransferase: thiF (ECIAI1_4207).
2) Adenylyl-[sulfur-carrier protein] => Thiocarboxy-[sulfur-carrier protein]. [Enzyme]-S-sulfanylcysteine + Adenylyl-[sulfur-carrier protein] + Reduced acceptor <=> AMP + Thiocarboxy-[sulfur-carrier protein] + [Enzyme]-cysteine + Acceptor (R07461, EC 2.8.1.4). Catalysed by tRNA uracil 4-sulfurtransferase: thiI (ECIAI1_0423).
3) New starting compound: L-Tyrosine => Iminoglycine. L-Tyrosine + S-Adenosyl-L-methionine + Reduced acceptor <=> Iminoglycine + 4-Cresol + 5'-Deoxyadenosine + L-Methionine + Acceptor (R10246, EC 4.1.99.19). Catalysed by 2-iminoacetate synthase: thiH (ECIAI1_4204).
4) 1-Deoxy-D-xylulose 5-phosphate + Iminoglycine + Thiocarboxy-[sulfur-carrier protein] => 2-[(2R,5Z)-2-Carboxy-4-methylthiazol-5(2H)-ylidene]ethyl phosphate. 1-Deoxy-D-xylulose 5-phosphate + Iminoglycine + Thiocarboxy-[sulfur-carrier protein] <=> 2-[(2R,5Z)-2-Carboxy-4-methylthiazol-5(2H)-ylidene]ethyl phosphate + Sulfur-carrier protein + 2 H2O (R10247, EC 2.8.1.10). Catalysed by thiazole synthase: thiG (ECIAI1_4205).
5) 2-[(2R,5Z)-2-Carboxy-4-methylthiazol-5(2H)-ylidene]ethyl phosphate => 2-(2-Carboxy-4-methylthiazol-5-yl)ethyl phosphate. Reaction R09977. No gene is listed for this step.
6) New starting compound: Aminoimidazole ribotide => 4-Amino-2-methyl-5-(phosphooxymethyl)pyrimidine. Aminoimidazole ribotide + S-Adenosyl-L-methionine <=> 4-Amino-2-methyl-5-(phosphooxymethyl)pyrimidine + 5'-Deoxyadenosine + L-Methionine + Formate + CO (R03472, EC 4.1.99.17). Catalysed by phosphomethylpyrimidine synthase: thiC (ECIAI1_4209).
7) 4-Amino-2-methyl-5-(phosphooxymethyl)pyrimidine => 4-Amino-5-hydroxymethyl-2-methylpyrimidine diphosphate. ATP + 4-Amino-2-methyl-5-(phosphooxymethyl)pyrimidine <=> ADP + 4-Amino-5-hydroxymethyl-2-methylpyrimidine diphosphate (R04509, EC 2.7.4.7). Catalysed by hydroxymethylpyrimidine/phosphomethylpyrimidine kinase: thiD (ECIAI1_2177).
8) 4-Amino-5-hydroxymethyl-2-methylpyrimidine diphosphate + 2-(2-Carboxy-4-methylthiazol-5-yl)ethyl phosphate => Thiamin monophosphate. 4-Amino-5-hydroxymethyl-2-methylpyrimidine diphosphate + 2-(2-Carboxy-4-methylthiazol-5-yl)ethyl phosphate <=> Thiamin monophosphate + Diphosphate + CO2 (R10712, EC 2.5.1.3). Catalysed by thiamine-phosphate pyrophosphorylase: thiE (ECIAI1_4208).
9) Thiamin monophosphate => Thiamin diphosphate. ATP + Thiamin monophosphate <=> ADP + Thiamin diphosphate (R00617, EC 2.7.4.16). Catalysed by thiamine-monophosphate kinase: thiL (ECIAI1_0417).

[Siroheme biosynthesis, glutamyl-tRNA => siroheme (module M00846, complete in this genome)]
1) L-Glutamyl-tRNA(Glu) => (S)-4-Amino-5-oxopentanoate. Reaction R04109 (hemA), as in step 2 of module M00121.
2) (S)-4-Amino-5-oxopentanoate => 5-Aminolevulinate. Reaction R02272 (hemL), as in step 3 of module M00121.
3) 5-Aminolevulinate => Porphobilinogen. Reaction R00036 (hemB), as in step 4 of module M00121.
4) Porphobilinogen => Hydroxymethylbilane. Reaction R00084 (hemC), as in step 5 of module M00121.
5) Hydroxymethylbilane => Uroporphyrinogen III. Reaction R03165 (hemD), as in step 6 of module M00121.
6) Uroporphyrinogen III => Precorrin 2. 2 S-Adenosyl-L-methionine + Uroporphyrinogen III <=> 2 S-Adenosyl-L-homocysteine + Precorrin 2 (R03194, EC 2.1.1.107). Catalysed by uroporphyrin-III C-methyltransferase / precorrin-2 dehydrogenase / sirohydrochlorin ferrochelatase: cysG (ECIAI1_3507); uroporphyrin-III C-methyltransferase: hemX (ECIAI1_3989).
7) Precorrin 2 => Sirohydrochlorin. Precorrin 2 + NAD+ <=> Sirohydrochlorin + NADH + H+ (R03947, EC 1.3.1.76). Catalysed by uroporphyrin-III C-methyltransferase / precorrin-2 dehydrogenase / sirohydrochlorin ferrochelatase: cysG.
8) Sirohydrochlorin => Siroheme. Siroheme + 2 H+ <=> Fe2+ + Sirohydrochlorin (R02864, EC 4.99.1.4). Catalysed by uroporphyrin-III C-methyltransferase / precorrin-2 dehydrogenase / sirohydrochlorin ferrochelatase: cysG.

[Ubiquinone biosynthesis, O2-independent, prokaryotes, chorismate (+ polyprenyl-PP) => ubiquinol (module M00989, complete in this genome)]
1) Chorismate <=> 4-Hydroxybenzoate. Reaction R01302 (ubiC), as in step 1 of module M00117.
2) 4-Hydroxybenzoate + all-trans-Polyprenyl diphosphate => 4-Hydroxy-3-polyprenylbenzoate. Reaction R05000 (ubiA), as in step 2 of module M00117.
3) 4-Hydroxy-3-polyprenylbenzoate => 2-Polyprenylphenol. Reaction R04985 (ubiD, ubiX, ECIAI1_2838), as in step 3 of module M00117.
4) 2-Polyprenylphenol => 2-Polyprenyl-6-hydroxyphenol. 2-Polyprenylphenol + Prephenate + Acceptor <=> 2-Polyprenyl-6-hydroxyphenol + Phenylpyruvate + CO2 + Reduced acceptor (R13439, EC 1.97.1.15). Catalysed by 2-(all-trans-polyprenyl)phenol 6-hydroxylase (prephenate) UbiU: yhbU (ECIAI1_3308); 2-(all-trans-polyprenyl)phenol 6-hydroxylase (prephenate) UbiV: yhbV (ECIAI1_3309).
5) 2-Polyprenyl-6-hydroxyphenol => 2-Polyprenyl-6-methoxyphenol. Reaction R08769 (ubiG), as in step 5 of module M00117.
6) 2-Polyprenyl-6-methoxyphenol => 2-Methoxy-6-all-trans-polyprenyl-1,4-benzoquinol. 2-Polyprenyl-6-methoxyphenol + Prephenate + Acceptor <=> 2-Methoxy-6-all-trans-polyprenyl-1,4-benzoquinol + Phenylpyruvate + CO2 + Reduced acceptor (R13440, EC 1.97.1.15). Catalysed by 2-(all-trans-polyprenyl)phenol 6-hydroxylase (prephenate) UbiU: yhbU; 2-(all-trans-polyprenyl)phenol 6-hydroxylase (prephenate) UbiV: yhbV.
7) 2-Methoxy-6-all-trans-polyprenyl-1,4-benzoquinol => 5-Methoxy-2-methyl-3-(all-trans-polyprenyl)benzene-1,4-diol. Reaction R09737 (ubiE), as in step 7 of module M00117.
8) 5-Methoxy-2-methyl-3-(all-trans-polyprenyl)benzene-1,4-diol => 3-Demethylubiquinol. 5-Methoxy-2-methyl-3-(all-trans-polyprenyl)benzene-1,4-diol + Prephenate + Acceptor <=> 3-Demethylubiquinol + Phenylpyruvate + CO2 + Reduced acceptor (R13441, EC 1.97.1.15). Catalysed by 2-(all-trans-polyprenyl)phenol 6-hydroxylase (prephenate) UbiU: yhbU; 2-(all-trans-polyprenyl)phenol 6-hydroxylase (prephenate) UbiV: yhbV.
9) 3-Demethylubiquinol => Ubiquinol. Reaction R12657 (ubiG), as in step 9 of module M00117.

[Pyridoxal phosphate biosynthesis, erythrose-4P => pyridoxal-P (module M00124, complete in this genome)]
1) D-Erythrose 4-phosphate <=> 4-Phospho-D-erythronate. D-Erythrose 4-phosphate + NAD+ + H2O <=> 4-Phospho-D-erythronate + NADH + H+ (R01825, EC 1.2.1.72). Catalysed by D-erythrose 4-phosphate dehydrogenase: epd (ECIAI1_3047).
2) 4-Phospho-D-erythronate <=> 2-Oxo-3-hydroxy-4-phosphobutanoate. 4-Phospho-D-erythronate + NAD+ <=> 2-Oxo-3-hydroxy-4-phosphobutanoate + NADH + H+ (R04210, EC 1.1.1.290). Catalysed by erythronate-4-phosphate dehydrogenase: pdxB (ECIAI1_2397).
